Nitrogen metabolism in Hoylesella saccharolytica F0055
Subsystem of 1127699.140 (emmamglass/ProbioticsAndWomensHealth), a genome-scale metabolic model of Hoylesella saccharolytica F0055. It holds 4 reactions and 8 genes.
The model file names no subsystems; reactions are grouped by the subsystem or pathway that their identifiers have in BiGG, VMH, KEGG or MetaCyc, so a group may be only a fragment of its pathway.
The model names genes by KEGG entries, such as peo:AS203_05880. These are probably homologs, not this organism's own genes.

- 6 Cytochrome c3+ + 2 H2O + NH3 ⇌ Nitrite + 6 Cytochrome c2+ + 7 H+ in the cytosol. ammonia:ferricytochrome-c oxidoreductase (EC 1.7.2.2), encoded by peo:AS203_05880 or adp:NCTC12871_01190 or peo:AS203_05885.
- N2 + 16 H2O + 16 ATP + 8 Reducedferredoxin ⇌ H2 + 16 ADP + 16 Phosphate + 2 NH3 + 6 H+ + 8 Oxidizedferredoxin in the cytosol. reduced ferredoxin:dinitrogen oxidoreductase (ATP-hydrolysing) (EC 1.18.6.1), encoded by mvn:Mevan_1152.
- Hydroxylamine + NADH + 2 H+ → H2O + NAD + NH3 in the cytosol. Hydroxylamine Reductase (Nadh) (EC 1.7.1.10, 1.7.99.1), encoded by mew:MSWAN_2151.
- Carbamate + ATP ⇌ ADP + Carbamoylphosphate in the cytosol. ATP:carbamate phosphotransferase (EC 2.7.2.2), encoded by haxi:HAALTHF_04080n or pfus:ADJ77_02250 or peo:AS203_04420.